Cardiolipin Biosynthesis CL(a-13:0/i-20:0/i-14:0/i-13:0) (SMP0047985, PW048891)

Organism: Homo sapiens
Category: Disease

Summary
Cardiolipin (CL) is an important component of the inner mitochondrial membrane where it constitutes about 20% of the total lipid composition. It is essential for the optimal function of numerous enzymes that are involved in mitochondrial energy metabolism. (Wikipedia) Cardiolipin biosynthesis occurs mainly in the mitochondria, but there also exists an alternative synthesis route for CDP-diacylglycerol that takes place in the endoplasmic reticulum. This second route may supplement this pathway. All membrane-localized enzymes are coloured dark green in the image. First, dihydroxyacetone phosphate (or glycerone phosphate) from glycolysis is used by the cytosolic enzyme glycerol-3-phosphate dehydrogenase [NAD(+)] to synthesize sn-glycerol 3-phosphate. Second, the mitochondrial outer membrane enzyme glycerol-3-phosphate acyltransferase esterifies an acyl-group to the sn-1 position of sn-glycerol 3-phosphate to form 1-acyl-sn-glycerol 3-phosphate (lysophosphatidic acid or LPA). Third, the enzyme 1-acyl-sn-glycerol-3-phosphate acyltransferase converts LPA into phosphatidic acid (PA or 1,2-diacyl-sn-glycerol 3-phosphate) by esterifying an acyl-group to the sn-2 position of the glycerol backbone. PA is then transferred to the inner mitochondrial membrane to continue cardiolipin synthesis. Fourth, magnesium-dependent phosphatidate cytidylyltransferase catalyzes the conversion of PA into CDP-diacylglycerol. Fifth, CDP-diacylglycerol--glycerol-3-phosphate 3-phosphatidyltransferase synthesizes phosphatidylglycerophosphate (PGP). Sixth, phosphatidylglycerophosphatase and protein-tyrosine phosphatase dephosphorylates PGP to form phosphatidylglycerol (PG). Last, cardiolipin synthase catalyzes the synthesis of cardiolipin by transferring a phosphatidyl group from a second CDP-diacylglycerol to PG. It requires a divalent metal cation cofactor. Newly synthesized cardiolipins undergo remodeling, a process carried out by the enzyme tafazzin. A mutated tafazzin gene disrupts this post-synthetic remodeling and causes Barth syndrome (BTHS), an X-linked human disease (PMID: 16973164). BTHS patients seem to lack acyl specificity and consequently, many potential cardiolipin species can exist (PMID: 16226238).

Reactions
1. NADH + Dihydroxyacetone phosphate + Hydrogen Ion => NAD + Glycerol 3-phosphate; enzyme: Glycerol-3-phosphate dehydrogenase [NAD(+)], cytoplasmic (GPD1)
2. Anteisotridecanoyl-CoA + Glycerol 3-phosphate => Coenzyme A + LPA(a-13:0/0:0); enzyme: Glycerol-3-phosphate acyltransferase 1, mitochondrial (GPAM)
3. LPA(a-13:0/0:0) + Isoeicosanoyl-CoA => Coenzyme A + PA(a-13:0/i-20:0); enzyme: 1-acyl-sn-glycerol-3-phosphate acyltransferase epsilon (AGPAT5)
4. Cytidine triphosphate + PA(a-13:0/i-20:0) => CDP-DG(a-13:0/i-20:0) + Pyrophosphate; enzyme: Phosphatidate cytidylyltransferase 2 (CDS2); EC 2.7.7.41
5. CDP-DG(a-13:0/i-20:0) + Glycerol 3-phosphate => Cytidine monophosphate + PGP(a-13:0/i-20:0); enzyme: CDP-diacylglycerol--glycerol-3-phosphate 3-phosphatidyltransferase, mitochondrial (PGS1); EC 2.7.8.5
6. Water + PGP(a-13:0/i-20:0) => PG(a-13:0/i-20:0) + Phosphate; enzyme: Phosphatidylglycerophosphatase and protein-tyrosine phosphatase 1 (PTPMT1)
7. CDP-DG(i-14:0/i-13:0) + PG(a-13:0/i-20:0) => Cytidine monophosphate + CL(a-13:0/i-20:0/i-14:0/i-13:0); enzyme: Cardiolipin synthase (CRLS1)

Linked pathways
Glycolysis via Dihydroxyacetone phosphate

Proteins
Phosphatidate cytidylyltransferase 2 (CDS2, O95674); Cardiolipin synthase (CRLS1, Q9UJA2); CDP-diacylglycerol--glycerol-3-phosphate 3-phosphatidyltransferase, mitochondrial (PGS1, Q32NB8); Glycerol-3-phosphate acyltransferase 1, mitochondrial (GPAM, Q9HCL2); Glycerol-3-phosphate dehydrogenase [NAD(+)], cytoplasmic (GPD1, P21695); Phosphatidylglycerophosphatase and protein-tyrosine phosphatase 1 (PTPMT1, Q8WUK0); 1-acyl-sn-glycerol-3-phosphate acyltransferase epsilon (AGPAT5, Q9NUQ2)

Metabolites
Anteisotridecanoyl-CoA; CDP-DG(a-13:0/i-20:0); CDP-DG(i-14:0/i-13:0); CL(a-13:0/i-20:0/i-14:0/i-13:0); Coenzyme A; Cytidine monophosphate; Cytidine triphosphate; Dihydroxyacetone phosphate; Glycerol 3-phosphate; Hydrogen Ion; Isoeicosanoyl-CoA; LPA(a-13:0/0:0); NAD; NADH; PA(a-13:0/i-20:0); PG(a-13:0/i-20:0); PGP(a-13:0/i-20:0); Phosphate; Pyrophosphate; Water

References
PMID 16678169, PMID 21173190, PMID 22409430, PMID 18238778, PMID 16460752, PMID 24549054, PMID 7772607, PMID 14702039, PMID 17974005